A KEGG organism pathway
Organism: Tenacibaculum todarodis (Prokaryotes > Bacteria > Bacteroidota > Tenacibaculum)
Derived from the reference map by orthology, which does not show that the pathway is active here.
Only part of this genome's gene assignments is listed here.

## Reaction sequence 1
Step 1: Pyruvate => (S)-2-Acetolactate. (S)-2-Acetolactate + CO2 <=> 2 Pyruvate (R00226, EC 2.2.1.6). Catalysed by acetolactate synthase I/II/III large subunit: LPB136_11500; acetolactate synthase I/III small subunit: LPB136_11505.
Step 2: (S)-2-Acetolactate <=> 3-Hydroxy-3-methyl-2-oxobutanoic acid (R05071, EC 1.1.1.86). Catalysed by ketol-acid reductoisomerase: LPB136_11510.
Step 3: 3-Hydroxy-3-methyl-2-oxobutanoic acid => (R)-2,3-Dihydroxy-3-methylbutanoate. (R)-2,3-Dihydroxy-3-methylbutanoate + NADP+ <=> 3-Hydroxy-3-methyl-2-oxobutanoic acid + NADPH + H+ (R04440, EC 1.1.1.86). Catalysed by ketol-acid reductoisomerase: LPB136_11510.
- Alternative to steps 2-3: (S)-2-Acetolactate => (R)-2,3-Dihydroxy-3-methylbutanoate. (R)-2,3-Dihydroxy-3-methylbutanoate + NADP+ <=> (S)-2-Acetolactate + NADPH + H+ (R04439, EC 1.1.1.86). Catalysed by ketol-acid reductoisomerase: LPB136_11510.
Step 4: (R)-2,3-Dihydroxy-3-methylbutanoate => 3-Methyl-2-oxobutanoic acid. (R)-2,3-Dihydroxy-3-methylbutanoate <=> 3-Methyl-2-oxobutanoic acid + H2O (R04441, EC 4.2.1.9). Catalysed by dihydroxy-acid dehydratase: LPB136_11495.
Step 5: 3-Methyl-2-oxobutanoic acid <=> L-Valine. L-Valine + 2-Oxoglutarate <=> 3-Methyl-2-oxobutanoic acid + L-Glutamate (R01214, EC 2.6.1.42). Catalysed by branched-chain amino acid aminotransferase: LPB136_01910, LPB136_08145.
Step 6: New starting compound: 2-Oxobutanoate => (S)-2-Aceto-2-hydroxybutanoate. Pyruvate + 2-Oxobutanoate <=> (S)-2-Aceto-2-hydroxybutanoate + CO2 (R08648, EC 2.2.1.6). Catalysed by acetolactate synthase I/II/III large subunit: LPB136_11500; acetolactate synthase I/III small subunit: LPB136_11505.
Step 7: (S)-2-Aceto-2-hydroxybutanoate <=> (R)-3-Hydroxy-3-methyl-2-oxopentanoate (R05069, EC 1.1.1.86). Catalysed by ketol-acid reductoisomerase: LPB136_11510.
Step 8: (R)-3-Hydroxy-3-methyl-2-oxopentanoate => (R)-2,3-Dihydroxy-3-methylpentanoate. (R)-2,3-Dihydroxy-3-methylpentanoate + NADP+ <=> (R)-3-Hydroxy-3-methyl-2-oxopentanoate + NADPH + H+ (R05068, EC 1.1.1.86). Catalysed by ketol-acid reductoisomerase: LPB136_11510.
Step 9: (R)-2,3-Dihydroxy-3-methylpentanoate => (S)-3-Methyl-2-oxopentanoic acid. (R)-2,3-Dihydroxy-3-methylpentanoate <=> (S)-3-Methyl-2-oxopentanoic acid + H2O (R05070, EC 4.2.1.9). Catalysed by dihydroxy-acid dehydratase: LPB136_11495.
Step 10: (S)-3-Methyl-2-oxopentanoic acid <=> L-Isoleucine. L-Isoleucine + 2-Oxoglutarate <=> (S)-3-Methyl-2-oxopentanoic acid + L-Glutamate (R02199, EC 2.6.1.42). Catalysed by branched-chain amino acid aminotransferase: LPB136_01910, LPB136_08145.

## Reaction sequence 2
Step 1: Oxaloacetate + Acetyl-CoA => Citrate. Citrate + CoA <=> Acetyl-CoA + H2O + Oxaloacetate (R00351, EC 2.3.3.1). Catalysed by citrate synthase: LPB136_00410.
Step 2: Citrate => Isocitrate. Citrate <=> cis-Aconitate + H2O (R01325, EC 4.2.1.3). Catalysed by aconitate hydratase: LPB136_03215; aconitate hydratase 2 / 2-methylisocitrate dehydratase: LPB136_03210. Then: Isocitrate <=> cis-Aconitate + H2O (R01900, EC 4.2.1.3). Catalysed by aconitate hydratase: LPB136_03215; aconitate hydratase 2 / 2-methylisocitrate dehydratase: LPB136_03210. Alternatively: Citrate <=> Isocitrate (R01324, EC 4.2.1.3). Catalysed by aconitate hydratase: LPB136_03215; aconitate hydratase 2 / 2-methylisocitrate dehydratase: LPB136_03210.
Step 3: Isocitrate => 2-Oxoglutarate. Isocitrate + NADP+ <=> Oxalosuccinate + NADPH + H+ (R01899, EC 1.1.1.42). Catalysed by isocitrate dehydrogenase: LPB136_05730. Then: Oxalosuccinate <=> 2-Oxoglutarate + CO2 (R00268, EC 1.1.1.42). Catalysed by isocitrate dehydrogenase: LPB136_05730. Alternatively: Isocitrate + NADP+ <=> 2-Oxoglutarate + CO2 + NADPH + H+ (R00267, EC 1.1.1.42). Catalysed by isocitrate dehydrogenase: LPB136_05730.

## Reaction sequence 3 (genes listed for only part of it)
Step 1: L-Glutamate => N-Acetyl-L-glutamate. Reaction R00259.
Step 2: N-Acetyl-L-glutamate => N-Acetyl-L-glutamate 5-phosphate. ATP + N-Acetyl-L-glutamate <=> ADP + N-Acetyl-L-glutamate 5-phosphate (R02649, EC 2.7.2.8). Catalysed by acetylglutamate kinase: LPB136_11460.
Step 3: N-Acetyl-L-glutamate 5-phosphate => N-Acetyl-L-glutamate 5-semialdehyde. N-Acetyl-L-glutamate 5-semialdehyde + Orthophosphate + NADP+ <=> N-Acetyl-L-glutamate 5-phosphate + NADPH + H+ (R03443, EC 1.2.1.38). Catalysed by N-acetyl-gamma-glutamyl-phosphate reductase: LPB136_11480.
Step 4: N-Acetyl-L-glutamate 5-semialdehyde => N-Acetylornithine. N-Acetylornithine + 2-Oxoglutarate <=> N-Acetyl-L-glutamate 5-semialdehyde + L-Glutamate (R02283, EC 2.6.1.11). Catalysed by acetylornithine/N-succinyldiaminopimelate aminotransferase: LPB136_04195, LPB136_11470.
Step 5: N-Acetylornithine => L-Ornithine. N-Acetylornithine + H2O <=> Acetate + L-Ornithine (R00669, EC 3.5.1.16). Catalysed by acetylornithine deacetylase: LPB136_11455.

## Reaction sequence 4 (genes listed for only part of it)
Step 1: Pyruvate => (R)-2-Methylmalate. Reaction R07399.
Step 2: (R)-2-Methylmalate => 2-Methylmaleate. (R)-2-Methylmalate <=> 2-Methylmaleate + H2O (R03896, EC 4.2.1.35). Catalysed by 3-isopropylmalate/(R)-2-methylmalate dehydratase large subunit: LPB136_11400; 3-isopropylmalate/(R)-2-methylmalate dehydratase small subunit: LPB136_11405.
Step 3: 2-Methylmaleate => D-erythro-3-Methylmalate. 2-Methylmaleate + H2O <=> D-erythro-3-Methylmalate (R03898, EC 4.2.1.35). Catalysed by 3-isopropylmalate/(R)-2-methylmalate dehydratase large subunit: LPB136_11400; 3-isopropylmalate/(R)-2-methylmalate dehydratase small subunit: LPB136_11405.
Step 4: D-erythro-3-Methylmalate => 2-Oxobutanoate. 2-Oxobutanoate + CO2 + NADH + H+ <=> D-erythro-3-Methylmalate + NAD+ (R00994, EC 1.1.1.85). Catalysed by 3-isopropylmalate dehydrogenase: LPB136_11410.

## Reaction sequence 5 (genes listed for only part of it)
Step 1: 3-Methyl-2-oxobutanoic acid + Acetyl-CoA => alpha-Isopropylmalate. Reaction R01213.
Step 2: alpha-Isopropylmalate => (2R,3S)-3-Isopropylmalate. alpha-Isopropylmalate <=> 2-Isopropylmaleate + H2O (R03968, EC 4.2.1.33). Catalysed by 3-isopropylmalate/(R)-2-methylmalate dehydratase large subunit: LPB136_11400; 3-isopropylmalate/(R)-2-methylmalate dehydratase small subunit: LPB136_11405. Then: (2R,3S)-3-Isopropylmalate <=> 2-Isopropylmaleate + H2O (R04001, EC 4.2.1.33). Catalysed by 3-isopropylmalate/(R)-2-methylmalate dehydratase large subunit: LPB136_11400; 3-isopropylmalate/(R)-2-methylmalate dehydratase small subunit: LPB136_11405.
Step 3: (2R,3S)-3-Isopropylmalate => 4-Methyl-2-oxopentanoate. (2R,3S)-3-Isopropylmalate + NAD+ <=> (2S)-2-Isopropyl-3-oxosuccinate + NADH + H+ (R04426, EC 1.1.1.85). Catalysed by 3-isopropylmalate dehydrogenase: LPB136_11410. Then: 4-Methyl-2-oxopentanoate + CO2 <=> (2S)-2-Isopropyl-3-oxosuccinate (R01652). Non-enzymatic.

## Further reactions
- L-Aspartate => 4-Phospho-L-aspartate. ATP + L-Aspartate <=> ADP + 4-Phospho-L-aspartate (R00480, EC 2.7.2.4). Catalysed by aspartate kinase: LPB136_10175.
- 4-Phospho-L-aspartate => L-Aspartate 4-semialdehyde. L-Aspartate 4-semialdehyde + Orthophosphate + NADP+ <=> 4-Phospho-L-aspartate + NADPH + H+ (R02291, EC 1.2.1.11). Catalysed by aspartate-semialdehyde dehydrogenase: LPB136_10545.
- Links 2-Oxoglutarate + L-Phenylalanine and L-Glutamate + Phenylpyruvate. L-Phenylalanine + 2-Oxoglutarate <=> Phenylpyruvate + L-Glutamate (R00694, EC 2.6.1.1). Catalysed by aspartate aminotransferase: LPB136_05165, LPB136_09715.
- Links 2-Oxoglutarate + L-Tyrosine and L-Glutamate + 3-(4-Hydroxyphenyl)pyruvate. L-Tyrosine + 2-Oxoglutarate <=> 3-(4-Hydroxyphenyl)pyruvate + L-Glutamate (R00734, EC 2.6.1.1). Catalysed by aspartate aminotransferase: LPB136_05165, LPB136_09715.
- 2-Oxoglutarate => Succinyl-CoA. 2-Oxoglutarate + CoA + NAD+ <=> Succinyl-CoA + CO2 + NADH + H+ (R08549, EC 1.2.1.105). Catalysed by 2-oxoglutarate dehydrogenase E1 component: LPB136_09870; dihydrolipoyl dehydrogenase: LPB136_05270, LPB136_08400; 2-oxoglutarate dehydrogenase E2 component (dihydrolipoamide succinyltransferase): LPB136_06275, LPB136_09865.
- 2-Oxoadipate => Glutaryl-CoA. 2-Oxoadipate + CoA + NAD+ <=> Glutaryl-CoA + CO2 + NADH + H+ (R01933, EC 1.2.1.-). Catalysed by dihydrolipoyl dehydrogenase: LPB136_05270, LPB136_08400; 2-oxoglutarate dehydrogenase E2 component (dihydrolipoamide succinyltransferase): LPB136_06275, LPB136_09865.
- Pyruvate => Acetyl-CoA. Pyruvate + CoA + NAD+ <=> Acetyl-CoA + CO2 + NADH + H+ (R00209, EC 1.2.1.104). Catalysed by pyruvate dehydrogenase E1 component subunit alpha: LPB136_06255; pyruvate dehydrogenase E1 component subunit beta: LPB136_12960; dihydrolipoyl dehydrogenase: LPB136_05270, LPB136_08400; pyruvate dehydrogenase E2 component (dihydrolipoyllysine-residue acetyltransferase): LPB136_06260.
- 3-Methyl-2-oxobutanoic acid => 2-Methylpropanoyl-CoA. 3-Methyl-2-oxobutanoic acid + CoA + NAD+ <=> 2-Methylpropanoyl-CoA + CO2 + NADH + H+ (R01210, EC 1.2.1.25). Catalysed by dihydrolipoyl dehydrogenase: LPB136_05270, LPB136_08400; 2-oxoisovalerate dehydrogenase E1 component: LPB136_03445.
- 2-Oxobutanoate <=> (S)-2-Aminobutanoate. (S)-2-Aminobutanoate + 2-Oxoglutarate <=> 2-Oxobutanoate + L-Glutamate (R10991, EC 2.6.1.42). Catalysed by branched-chain amino acid aminotransferase: LPB136_01910, LPB136_08145.
- (S)-3-Methyl-2-oxopentanoic acid => (S)-2-Methylbutanoyl-CoA. (S)-3-Methyl-2-oxopentanoic acid + CoA + NAD+ <=> (S)-2-Methylbutanoyl-CoA + CO2 + NADH + H+ (R03171, EC 1.2.1.25). Catalysed by dihydrolipoyl dehydrogenase: LPB136_05270, LPB136_08400; 2-oxoisovalerate dehydrogenase E1 component: LPB136_03445.
- Oxaloacetate <=> L-Aspartate. L-Aspartate + 2-Oxoglutarate <=> Oxaloacetate + L-Glutamate (R00355, EC 2.6.1.1). Catalysed by aspartate aminotransferase: LPB136_05165, LPB136_09715.
- alpha-Isopropylmalate => (2R,3S)-3-Isopropylmalate. (2R,3S)-3-Isopropylmalate <=> alpha-Isopropylmalate (R10170, EC 4.2.1.33). Catalysed by 3-isopropylmalate/(R)-2-methylmalate dehydratase large subunit: LPB136_11400; 3-isopropylmalate/(R)-2-methylmalate dehydratase small subunit: LPB136_11405.
- (2R,3S)-3-Isopropylmalate => 4-Methyl-2-oxopentanoate. (2R,3S)-3-Isopropylmalate + NAD+ <=> 4-Methyl-2-oxopentanoate + CO2 + NADH + H+ (R10052, EC 1.1.1.85). Catalysed by 3-isopropylmalate dehydrogenase: LPB136_11410.
- 4-Methyl-2-oxopentanoate <=> L-Leucine. L-Leucine + 2-Oxoglutarate <=> 4-Methyl-2-oxopentanoate + L-Glutamate (R01090, EC 2.6.1.42). Catalysed by branched-chain amino acid aminotransferase: LPB136_01910, LPB136_08145.
- 4-Methyl-2-oxopentanoate => 3-Methylbutanoyl-CoA. 4-Methyl-2-oxopentanoate + CoA + NAD+ <=> 3-Methylbutanoyl-CoA + CO2 + NADH + H+ (R01651, EC 1.2.1.25). Catalysed by dihydrolipoyl dehydrogenase: LPB136_05270, LPB136_08400; 2-oxoisovalerate dehydrogenase E1 component: LPB136_03445.
- L-Alanine <=> Pyruvate. L-Alanine + Glyoxylate <=> Pyruvate + Glycine (R00369, EC 2.6.1.44). Catalysed by alanine-glyoxylate transaminase / serine-glyoxylate transaminase / serine-pyruvate transaminase: LPB136_11445.
- 2-(2'-Methylthio)ethylmalic acid <=> 3-(2'-Methylthio)ethylmalic acid (R08620, EC 4.2.1.170). Catalysed by 3-isopropylmalate/(R)-2-methylmalate dehydratase large subunit: LPB136_11400.
- Links 2-Oxo-5-methylthiopentanoic acid and Homomethionine. 2-Oxo-5-methylthiopentanoic acid + L-Amino acid <=> Homomethionine + 2-Oxo acid (R08622, EC 2.6.1.-). Catalysed by branched-chain amino acid aminotransferase: LPB136_01910, LPB136_08145.
- 2-(3'-Methylthio)propylmalic acid <=> 3-(3'-Methylthio)propylmalic acid (R08624, EC 4.2.1.170). Catalysed by 3-isopropylmalate/(R)-2-methylmalate dehydratase large subunit: LPB136_11400.
- Links 2-Oxo-6-methylthiohexanoic acid and Dihomomethionine. 2-Oxo-6-methylthiohexanoic acid + L-Amino acid <=> Dihomomethionine + 2-Oxo acid (R08626, EC 2.6.1.-). Catalysed by branched-chain amino acid aminotransferase: LPB136_01910, LPB136_08145.
- 2-(4'-Methylthio)butylmalic acid <=> 3-(4'-Methylthio)butylmalic acid (R08628, EC 4.2.1.170). Catalysed by 3-isopropylmalate/(R)-2-methylmalate dehydratase large subunit: LPB136_11400.
- 2-(5'-Methylthio)pentylmalic acid <=> 3-(5'-Methylthio)pentylmalic acid (R08634, EC 4.2.1.170). Catalysed by 3-isopropylmalate/(R)-2-methylmalate dehydratase large subunit: LPB136_11400.
- 2-(6'-Methylthio)hexylmalic acid <=> 3-(6'-Methylthio)hexylmalic acid (R08641, EC 4.2.1.170). Catalysed by 3-isopropylmalate/(R)-2-methylmalate dehydratase large subunit: LPB136_11400.
- 2-(7'-Methylthio)heptylmalic acid <=> 3-(7'-Methylthio)heptylmalic acid (R08645, EC 4.2.1.170). Catalysed by 3-isopropylmalate/(R)-2-methylmalate dehydratase large subunit: LPB136_11400.

The pathway described above: 2-Oxocarboxylic acid metabolism - Tenacibaculum todarodis
KEGG pathway ten01210
Class: Pathway map

2-Oxocarboxylic acids, also called 2-oxo acids and alpha-keto acids, are the most elementary set of metabolites that includes pyruvate (2-oxopropanoate), 2-oxobutanoate, oxaloacetate (2-oxosuccinate) and 2-oxoglutarate. This diagram illustrates the architecture of chain extension and modification reaction modules for 2-oxocarboxylic acids. The chain extension module RM001 is a tricarboxylic pathway where acetyl-CoA derived carbon is used to extend the chain length by one. The chain modification modules RM002 (including RM032) and RM033, together with a reductive amination step (RC00006 or RC00036), generate basic and branched-chain amino acids, respectively. The modification module RM030 is used in the biosynthesis of glucosinolates, a class of plant secondary metabolites, for conversion to oxime followed by addition of thio-glucose moiety. Furthermore, the chain extension from 2-oxoadipate to 2-oxosuberate is followed by coenzyme B biosynthesis in methonogenic archaea.

## Modules complete in this genome
- Valine/isoleucine biosynthesis, pyruvate => valine / 2-oxobutanoate => isoleucine (M00019)
- Citrate cycle, first carbon oxidation, oxaloacetate => 2-oxoglutarate (M00010)
- Citrate cycle, second carbon oxidation, 2-oxoglutarate => oxaloacetate (M00011)
- Pyruvate oxidation, pyruvate => acetyl-CoA (M00307)

## Related pathways
- Citrate cycle (TCA cycle); Arginine biosynthesis; Alanine, aspartate and glutamate metabolism; Glycine, serine and threonine metabolism; Cysteine and methionine metabolism; Valine, leucine and isoleucine biosynthesis; Lysine biosynthesis; Lysine degradation; Pyruvate metabolism; Propanoate metabolism; Methane metabolism
